One subsystem of Path2Models BMID000000142717, a genome-scale metabolic model of Pseudomonas aeruginosa NCGM2.S1: 8 reactions and 13 genes.
The model assigns no subsystems; reactions are grouped by the KEGG pathway of their KEGG reaction, so a group may be only a fragment of its pathway. Arrows are two-way because the pipeline did not curate directions.

- H(+) + 3-phospho-D-glycerate + ADP <=> D-glycerate + ATP in the intracellular. ATP:(R)-glycerate 3-phosphotransferase (EC 2.7.1.31), encoded by NCGM2_1913.
- H2O + D-glyceraldehyde + NAD(+) <=> 2 H(+) + NADH(2-) + D-glycerate in the intracellular. D-Glyceraldehyde:NAD+ oxidoreductase (EC 1.2.1.3), encoded by NCGM2_0626 or NCGM2_1888 or NCGM2_5221.
- a 1,2-diacylglycerol-3-phosphate + CoA <=> 1-acyl-sn-glycerol 3-phosphate + acyl-CoA in the intracellular. acyl-CoA:1-acyl-sn-glycerol-3-phosphate 2-O-acyltransferase (EC 2.3.1.51), encoded by NCGM2_0005 or NCGM2_1253.
- CoA + 1-acyl-sn-glycerol 3-phosphate <=> acyl-CoA + sn-glycerol 3-phosphate(2-) in the intracellular. acyl-CoA:sn-glycerol-3-phosphate 1-O-acyltransferase (EC 2.3.1.15), encoded by NCGM2_4082 or NCGM2_4804 or NCGM2_5606.
- H(+) + sn-glycerol 3-phosphate(2-) + ADP <=> ATP + alditol in the intracellular. ATP:glycerol 3-phosphotransferase (EC 2.7.1.30), encoded by NCGM2_2372 or NCGM2_4707 or NCGM2_4710.
- H2O + sn-glycerol 3-phosphate(2-) <=> alditol + phosphate in the intracellular. sn-glycerol-3-phosphate phosphohydrolase (EC 3.1.3.21), encoded by NCGM2_2372 or NCGM2_4707 or NCGM2_4710.
- H(+) + a 1,2-diacylglycerol-3-phosphate + ADP <=> ATP + 1,2-diacyl-sn-glycerol in the intracellular. ATP:1,2-diacylglycerol 3-phosphotransferase (EC 2.7.1.107), encoded by NCGM2_4734.
- 1,2-diacyl-sn-glycerol + phosphate <=> a 1,2-diacylglycerol-3-phosphate + H2O in the intracellular. 1,2-diacyl-sn-glycerol 3-phosphate phosphohydrolase (EC 3.1.3.4, 3.1.3.81), encoded by NCGM2_4734.

Genes: NCGM2_1913, NCGM2_0005, NCGM2_1253, NCGM2_4082, NCGM2_4804, NCGM2_5606, NCGM2_2372, NCGM2_4707, NCGM2_4710, NCGM2_0626, NCGM2_1888, NCGM2_5221, NCGM2_4734

Subsystem: Glycerolipid metabolism